gmx (ericamanga/SoybeanSeedModel): Reactions with no subsystem (part 1 of 16)
Organism: an organism or community that the file does not name
2664 reactions and 6118 genes.

1. +-BORNEOL-DEHYDROGENASE-RXN (_BORNEOL_DEHYDROGENASE_RXN_c)
   NAD + (+)-borneol => H+ + NADH + (+)-camphor  (cytosol)
   Genes: GLYMA.12G092600 or GLYMA.12G092900 or GLYMA.11G180800 or GLYMA.03G113200 or GLYMA.15G211300 or GLYMA.12G092800

2. +-NEOMENTHOL-DEHYDROGENASE-RXN (_NEOMENTHOL_DEHYDROGENASE_RXN_c)
   (+)-neomenthol + NADP+ => H+ + NADPH + (-)-menthone  (cytosol)
   Genes: GLYMA.18G236500 or GLYMA.04G202700 or GLYMA.02G138300 or GLYMA.07G074600 or GLYMA.09G262500 or GLYMA.07G073900 or GLYMA.05G199500 or GLYMA.07G073800 or GLYMA.06G162800 or GLYMA.09G262600 or GLYMA.03G014300 or GLYMA.07G074100 or GLYMA.09G262800 or GLYMA.19G070300 or GLYMA.18G229700 or GLYMA.18G229400 or GLYMA.03G014500 or GLYMA.07G206900 or GLYMA.08G007000 or GLYMA.03G014400 or GLYMA.07G074400

3. RXN-5163 (RXN_5163_c)
   NADP+ + (-)-menthone => H+ + NADPH + (+)-pulegone  (cytosol)
   Genes: GLYMA.08G235500 or GLYMA.20G101300 or GLYMA.07G211500

4. --MENTHOL-DEHYDROGENASE-RXN (__MENTHOL_DEHYDROGENASE_RXN_c)
   NADP+ + (-)-menthol => H+ + NADPH + (-)-menthone  (cytosol)
   Genes: GLYMA.07G074400 or GLYMA.07G073800 or GLYMA.03G014300 or GLYMA.09G262600 or GLYMA.18G229400 or GLYMA.07G073900 or GLYMA.09G262500 or GLYMA.18G229700 or GLYMA.03G014400 or GLYMA.07G206900 or GLYMA.07G074600 or GLYMA.02G138300 or GLYMA.07G074100 or GLYMA.19G070300 or GLYMA.03G014500 or GLYMA.09G262800 or GLYMA.18G236500

5. 1.1.1.210-RXN (1_1_1_210_RXN_c)
   NADP+ + 5-alpha;-androstan-3beta;,17beta;-diol => H+ + NADPH + 5-alpha;-dihydrotestosterone  (cytosol)
   Genes: GLYMA.03G066800 or GLYMA.09G229500 or GLYMA.12G006800 or GLYMA.03G066600 or GLYMA.01G102500 or GLYMA.01G102900 or GLYMA.03G070100 or GLYMA.01G102600 or GLYMA.18G187600 or GLYMA.07G137200 or GLYMA.03G066700 or GLYMA.18G187900

6. 1.1.1.248-RXN (1_1_1_248_RXN_c)
   NADP+ + salutaridinol => H+ + NADPH + salutaridine  (cytosol)
   Genes: GLYMA.13G006000

7. 1.1.1.268-RXN (1_1_1_268_RXN_c)
   NAD + 2-(R)-hydroxypropyl-CoM => H+ + NADH + 2-oxopropyl-CoM  (cytosol)
   Genes: GLYMA.12G092800

8. 1.1.1.51-RXN (1_1_1_51_RXN_NAD_c)
   NAD + testosterone => H+ + NADH + androst-4-ene-3,17-dione  (cytosol)
   Genes: GLYMA.03G222600 or GLYMA.19G219800 or GLYMA.03G222700

9. 1.1.3.37-RXN (1_1_3_37_RXN_c)
   oxygen + D-arabinono-1,4-lactone => hydrogen peroxide + dehydro-D-arabinono-1,4-lactone  (cytosol)
   Genes: GLYMA.19G259400 or GLYMA.16G020100 or GLYMA.17G195100 or GLYMA.16G020000 or GLYMA.07G050900 or GLYMA.19G259300 or GLYMA.16G019900 or GLYMA.03G260600

10. 1.14.13.117-RXN (1_14_13_117_RXN_c)
   2 H+ + 2 NADPH + 2 oxygen + L-Isoleucine => 2 NADP+ + CO2 + (E)-2-methylbutanal oxime + 3 H2O  (cytosol)
   Genes: GLYMA.20G065100 or GLYMA.18G052200 or GLYMA.13G051600 or GLYMA.11G197400 or GLYMA.11G197800 or GLYMA.20G065000 or GLYMA.11G197300

11. 1.14.13.118-RXN (1_14_13_118_RXN_c)
   2 H+ + 2 NADPH + 2 oxygen + L-Valine => 2 NADP+ + CO2 + 3 H2O + (E)-2-methylpropanal-oxime  (cytosol)
   Genes: GLYMA.20G065100 or GLYMA.18G052200 or GLYMA.13G051600 or GLYMA.11G197400 or GLYMA.11G197800 or GLYMA.20G065000 or GLYMA.11G197300

12. 2-methylpropanal-oxime cis-trans isomerase (RXN_5066_c)
   (E)-2-methylpropanal-oxime <=> (Z)-2-methylpropanal-oxime  (cytosol)
   Genes: GLYMA.20G065100 or GLYMA.18G052200 or GLYMA.13G051600 or GLYMA.11G197400 or GLYMA.11G197800 or GLYMA.20G065000 or GLYMA.11G197300

13. RXN-5081 (RXN_5081_c)
   (Z)-2-methylpropanal-oxime => H2O + 2-methylpropionitrile  (cytosol)

14. RXN-5082 (RXN_5082_c)
   H+ + NADPH + oxygen + 2-methylpropionitrile => NADP+ + H2O + acetone cyanohydrin  (cytosol)

15. LINAMARIN-SYNTHASE-RXN (LINAMARIN_SYNTHASE_RXN_c)
   UDP-alpha;-D-glucose + acetone cyanohydrin => H+ + UDP + linamarin  (cytosol)

16. methylsterol monooxygenase (1_14_13_72_RXN_NADP_c)
   H+ + NADPH + oxygen + 4,4-dimethyl-5alpha;-cholest-7-en-3beta;-ol => NADP+ + H2O + 4beta;-hydroxymethyl-4alpha;-methyl-5alpha;-cholest-7-en-3beta;-ol  (cytosol)
   Genes: GLYMA.02G030900 or GLYMA.01G035200 or GLYMA.01G035100 or GLYMA.09G269200 or GLYMA.05G053300 or GLYMA.05G069500 or GLYMA.17G135800

17. methylsterol monooxygenase (RXN_6271_NADP_c)
   H+ + NADPH + oxygen + 4beta;-hydroxymethyl-4alpha;-methyl-5alpha;-cholest-7-en-3beta;-ol => NADP+ + 2 H2O + 3beta;-hydroxy-4beta;-methyl-5alpha;-cholest-7-ene-4alpha;-carbaldehyde  (cytosol)
   Genes: GLYMA.02G030900 or GLYMA.01G035200 or GLYMA.01G035100 or GLYMA.09G269200 or GLYMA.05G053300 or GLYMA.05G069500 or GLYMA.17G135800

18. methylsterol monooxygenase (RXN_6269_NADP_c)
   NADPH + oxygen + 3beta;-hydroxy-4beta;-methyl-5alpha;-cholest-7-ene-4alpha;-carbaldehyde => NADP+ + 3beta-hydroxy-4beta-methyl-5alpha-cholest-7-ene-4alpha-carboxylate + H2O  (cytosol)
   Genes: GLYMA.02G030900 or GLYMA.01G035200 or GLYMA.01G035100 or GLYMA.09G269200 or GLYMA.05G053300 or GLYMA.05G069500 or GLYMA.17G135800

19. 1.1.1.170-RXN (1_1_1_170_RXN_NADP_c)
   NADP+ + 3beta-hydroxy-4beta-methyl-5alpha-cholest-7-ene-4alpha-carboxylate => NADPH + 4-ALPHA-METHYL-5-ALPHA-CHOLEST-7-EN-3-ON_c + CO2  (cytosol)
   Genes: GLYMA.07G107800 or GLYMA.06G058200 or GLYMA.03G002500 or GLYMA.07G143400 or GLYMA.12G159100 or GLYMA.14G223900 or GLYMA.17G262100

20. 1.1.1.170-RXN (1_1_1_170_RXN_NAD_c)
   NAD + 3beta-hydroxy-4beta-methyl-5alpha-cholest-7-ene-4alpha-carboxylate => NADH + 4-ALPHA-METHYL-5-ALPHA-CHOLEST-7-EN-3-ON_c + CO2  (cytosol)
   Genes: GLYMA.07G107800 or GLYMA.06G058200 or GLYMA.03G002500 or GLYMA.07G143400 or GLYMA.12G159100 or GLYMA.14G223900 or GLYMA.17G262100

21. methylsterol monooxygenase (RXN_6269_NAD_c)
   NADH + oxygen + 3beta;-hydroxy-4beta;-methyl-5alpha;-cholest-7-ene-4alpha;-carbaldehyde => NAD + 3beta-hydroxy-4beta-methyl-5alpha-cholest-7-ene-4alpha-carboxylate + H2O  (cytosol)
   Genes: GLYMA.02G030900 or GLYMA.01G035200 or GLYMA.01G035100 or GLYMA.09G269200 or GLYMA.05G053300 or GLYMA.05G069500 or GLYMA.17G135800

22. methylsterol monooxygenase (RXN_6271_NAD_c)
   H+ + NADH + oxygen + 4beta;-hydroxymethyl-4alpha;-methyl-5alpha;-cholest-7-en-3beta;-ol => NAD + 2 H2O + 3beta;-hydroxy-4beta;-methyl-5alpha;-cholest-7-ene-4alpha;-carbaldehyde  (cytosol)
   Genes: GLYMA.02G030900 or GLYMA.01G035200 or GLYMA.01G035100 or GLYMA.09G269200 or GLYMA.05G053300 or GLYMA.05G069500 or GLYMA.17G135800

23. methylsterol monooxygenase (1_14_13_72_RXN_NAD_c)
   H+ + NADH + oxygen + 4,4-dimethyl-5alpha;-cholest-7-en-3beta;-ol => NAD + H2O + 4beta;-hydroxymethyl-4alpha;-methyl-5alpha;-cholest-7-en-3beta;-ol  (cytosol)
   Genes: GLYMA.02G030900 or GLYMA.01G035200 or GLYMA.01G035100 or GLYMA.09G269200 or GLYMA.05G053300 or GLYMA.05G069500 or GLYMA.17G135800

24. 1.14.13.73-RXN (1_14_13_73_RXN_c)
   H+ + NADPH + oxygen + tabersonine => NADP+ + H2O + 16-hydroxytabersonine  (cytosol)
   Genes: GLYMA.14G015000 or GLYMA.05G152600

25. 1.14.13.77-RXN (1_14_13_77_RXN_c)
   H+ + NADPH + oxygen + taxa-4(20),11-dien-5alpha;-ol => NADP+ + H2O + taxa-4(20),11-dien-5alpha;,13alpha;-diol  (cytosol)
   Genes: GLYMA.14G027600 or GLYMA.09G144300

26. 1.14.13.8-RXN (1_14_13_8_RXN_c)
   H+ + NADPH + oxygen + N,N-dimethylaniline => NADP+ + H2O + N,N-dimethylaniline-N-oxide  (cytosol)
   Genes: GLYMA.09G093800 or GLYMA.17G046600 or GLYMA.13G113100 or GLYMA.15G181900 or GLYMA.15G201100 or GLYMA.15G200600 or GLYMA.09G094000 or GLYMA.05G023600 or GLYMA.06G198100 or GLYMA.15G200700

27. 1.14.21.6-RXN (1_14_21_6_RXN_NADP_c)
   H+ + NADPH + oxygen + lathosterol => NADP+ + 2 H2O + 7-dehydrocholesterol  (cytosol)
   Genes: GLYMA.19G050500 or GLYMA.13G044800

28. 1.14.21.6-RXN (1_14_21_6_RXN_NAD_c)
   H+ + NADH + oxygen + lathosterol => NAD + 2 H2O + 7-dehydrocholesterol  (cytosol)
   Genes: GLYMA.19G050500 or GLYMA.13G044800

29. 1.2.1.2-RXN (1_2_1_2_RXN_m)
   NAD+ + Formate => NADH + CO2  (mitochondrion)
   Genes: GLYMA.13G168700 or GLYMA.19G009000 or GLYMA.19G009100

30. 1.2.1.2-RXN (1_2_1_2_RXN_p)
   Formate + NAD+ => NADH + CARBON-DIOXIDE_p  (plastid)
   Genes: GLYMA.13G168700 or GLYMA.19G009000 or GLYMA.19G009100

31. AIRCARBOXY-RXN (AIRCARBOXY_RXN_p)
   CARBON-DIOXIDE_p + 5-amino-1-(5-phospho-beta;-D-ribosyl)imidazole => 2 H+ + 5-amino-1-(5-phospho-D-ribosyl)imidazole-4-carboxylate  (plastid)
   Genes: GLYMA.10G163700 or GLYMA.20G226300

32. SAICARSYN-RXN (SAICARSYN_RXN_p)
   ATP + L-ASPARTATE_p + 5-amino-1-(5-phospho-D-ribosyl)imidazole-4-carboxylate => H+ + phosphate + ADP + 5'-phosphoribosyl-4-(N-succinocarboxamide)-5-aminoimidazole  (plastid)
   Genes: GLYMA.14G178900 or GLYMA.02G211300

33. AICARSYN-RXN (AICARSYN_RXN_p)
   5'-phosphoribosyl-4-(N-succinocarboxamide)-5-aminoimidazole => Fumarate + 5-amino-1-(5-phospho-D-ribosyl)imidazole-4-carboxamide  (plastid)
   Genes: GLYMA.10G247800 or GLYMA.14G062500 or GLYMA.02G254000

34. AICARTRANSFORM-RXN (AICARTRANSFORM_RXN_p)
   10-FORMYL-THF_p + 5-amino-1-(5-phospho-D-ribosyl)imidazole-4-carboxamide => Tetrahydrofolate + 5-formamido-1-(5-phospho-D-ribosyl)-imidazole-4-carboxamide  (plastid)
   Genes: GLYMA.04G133100 or GLYMA.11G158400

35. IMPCYCLOHYDROLASE-RXN (IMPCYCLOHYDROLASE_RXN_p)
   5-formamido-1-(5-phospho-D-ribosyl)-imidazole-4-carboxamide => H2O + IMP  (plastid)
   Genes: GLYMA.04G133100 or GLYMA.11G158400

36. ADENYLOSUCCINATE-SYNTHASE-RXN (ADENYLOSUCCINATE_SYNTHASE_RXN_p)
   IMP + GTP + L-ASPARTATE_p => 2 H+ + phosphate + GDP + adenylo-succinate  (plastid)
   Genes: GLYMA.03G139200 or GLYMA.19G142400 or GLYMA.18G123900

37. AMPSYN-RXN (AMPSYN_RXN_p)
   adenylo-succinate => AMP + Fumarate  (plastid)
   Genes: GLYMA.10G247800 or GLYMA.14G062500 or GLYMA.02G254000

38. GLYOHMETRANS_RXN_p
   Tetrahydrofolate + L-Serine <=> H2O + Glycine + METHYLENE-THF_p  (plastid)
   Genes: GLYMA.03G112900 or GLYMA.13G084900 or GLYMA.13G077700 or GLYMA.16G108100 or GLYMA.06G107800 or GLYMA.15G090000 or GLYMA.09G202000 or GLYMA.08G274400 or GLYMA.12G170300 or GLYMA.08G108900 or GLYMA.05G152100 or GLYMA.12G159200 or GLYMA.02G217100 or GLYMA.13G222300 or GLYMA.04G254300 or GLYMA.18G150000 or GLYMA.08G187800 or GLYMA.15G089900 or GLYMA.14G184500

39. GLUTATHIONE-SYN-RXN (GLUTATHIONE_SYN_RXN_p)
   ATP + Glycine + L-GAMMA-GLUTAMYLCYSTEINE_p => H+ + phosphate + glutathione + ADP  (plastid)
   Genes: GLYMA.19G237900 or GLYMA.19G237800 or GLYMA.19G237700 or GLYMA.03G240600

40. 5prime;-adenylylsulfate reductase (also used for EC 1.8.99.2) (1_8_4_9_RXN_p)
   adenosine 5'-phosphosulfate + 2 glutathione => 2 H+ + sulfite + AMP + glutathione disulfide  (plastid)

41. GLUTATHIONE-REDUCT-NADPH-RXN (GLUTATHIONE_REDUCT_NADPH_RXN_p)
   NADPH + H+ + glutathione disulfide => NADP + 2 glutathione  (plastid)
   Genes: GLYMA.07G250600 or GLYMA.05G163500 or GLYMA.16G155700 or GLYMA.10G032100 or GLYMA.02G142000 or GLYMA.02G074200 or GLYMA.02G141800

42. 1.8.5.1-RXN (1_8_5_1_RXN_p)
   2 glutathione + L-dehydro-ascorbate => H+ + glutathione disulfide + L-ascorbate  (plastid)
   Genes: GLYMA.18G040100 or GLYMA.11G216400 or GLYMA.20G240300 or GLYMA.14G096700 or GLYMA.09G280900 or GLYMA.06G052600 or GLYMA.15G010700 or GLYMA.04G051900 or GLYMA.02G263800 or GLYMA.08G209900 or GLYMA.17G227700 or GLYMA.14G057300 or GLYMA.13G363100 or GLYMA.07G032600 or GLYMA.03G056300 or GLYMA.10G291100

43. Ascorbic acid peroxidase (L_ASCORBATE_PEROXIDASE_RXN_p)
   H+ + L-ascorbate + hydrogen peroxide => L-dehydro-ascorbate + 2 H2O  (plastid)
   Genes: GLYMA.U021900 or GLYMA.12G073100

44. L-ascorbate peroxidase (RXN_3521_p)
   2 H+ + 2 L-ascorbate + hydrogen peroxide => 2 H2O + 2 monodehydroascorbate radical  (plastid)
   Genes: GLYMA.02G209000 or GLYMA.19G103900 or GLYMA.15G180400 or GLYMA.01G162400 or GLYMA.14G177200 or GLYMA.12G073100 or GLYMA.12G032300 or GLYMA.10G072600 or GLYMA.04G248300 or GLYMA.01G164600 or GLYMA.11G107200 or GLYMA.01G164700 or GLYMA.06G114400 or GLYMA.11G078400 or GLYMA.19G051400 or GLYMA.U021900 or GLYMA.11G080900 or GLYMA.06G068200

45. monodehydroascorbate reductase (NADPH) (RXN_3522_p)
   NADPH + 2 monodehydroascorbate radical => H+ + NADP + 2 L-ascorbate  (plastid)
   Genes: GLYMA.10G067500 or GLYMA.11G209100

46. violaxanthin de-epoxidase (RXN_7984_p)
   H+ + L-ascorbate + violaxanthin => L-dehydro-ascorbate + H2O + antheraxanthin  (plastid)
   Genes: GLYMA.05G184900 or GLYMA.08G142900 or GLYMA.03G253500 or GLYMA.19G251000

47. RXN_7979_p
   NADPH + H+ + oxygen + antheraxanthin => NADP + H2O + violaxanthin  (plastid)
   Genes: GLYMA.04G180600 or GLYMA.20G058100 or GLYMA.02G289400 or GLYMA.09G098900 or GLYMA.14G153300 or GLYMA.17G075800 or GLYMA.01G186200 or GLYMA.17G174500 or GLYMA.09G000600 or GLYMA.14G025600 or GLYMA.15G205900 or GLYMA.13G155200 or GLYMA.11G055700

48. violaxanthin de-epoxidase (RXN_7985_p)
   H+ + L-ascorbate + antheraxanthin => L-dehydro-ascorbate + H2O + zeaxanthin  (plastid)
   Genes: GLYMA.05G184900 or GLYMA.08G142900 or GLYMA.03G253500 or GLYMA.19G251000

49. RXN_7978_p
   NADPH + H+ + oxygen + zeaxanthin => NADP + H2O + antheraxanthin  (plastid)
   Genes: GLYMA.04G180600 or GLYMA.20G058100 or GLYMA.02G289400 or GLYMA.09G098900 or GLYMA.14G153300 or GLYMA.17G075800 or GLYMA.01G186200 or GLYMA.17G174500 or GLYMA.09G000600 or GLYMA.14G025600 or GLYMA.15G205900 or GLYMA.13G155200 or GLYMA.11G055700

50. L-ascorbate peroxidase (RXN_3523_p)
   2 monodehydroascorbate radical => H+ + L-dehydro-ascorbate + L-ascorbate  (plastid)

51. RXN-15348 (RXN_15348_p)
   glutathione disulfide + hydrogen sulfide => glutathione + S-sulfanylglutathione  (plastid)

52. SULFITE-REDUCTASE-FERREDOXIN-RXN (SULFITE_REDUCTASE_FERREDOXIN_RXN_p)
   6 a reduced ferredoxin + 8 H+ + sulfite => 6 an oxidized ferredoxin + 3 H2O + hydrogen sulfide  (plastid)
   Genes: GLYMA.12G019400 or GLYMA.11G093200

53. ACSERLY-RXN (ACSERLY_RXN_p)
   O-acetyl-L-serine + hydrogen sulfide => H+ + Acetate + L-Cysteine  (plastid)
   Genes: GLYMA.19G242300 or GLYMA.03G244800 or GLYMA.20G229000 or GLYMA.08G164600 or GLYMA.10G247900 or GLYMA.01G237900 or GLYMA.11G005800 or GLYMA.07G206800 or GLYMA.20G148100 or GLYMA.03G006700 or GLYMA.15G262500 or GLYMA.20G228900 or GLYMA.02G138400 or GLYMA.10G159700 or GLYMA.19G119200 or GLYMA.10G159800 or GLYMA.18G234600 or GLYMA.09G258000 or GLYMA.01G051100

54. ACETATE--COA-LIGASE-RXN (ACETATE__COA_LIGASE_RXN_p)
   coenzyme A + ATP + Acetate => AMP + acetyl-CoA + diphosphate  (plastid)
   Genes: GLYMA.15G135700 or GLYMA.09G029900 or GLYMA.07G242200 or GLYMA.17G031800 or GLYMA.07G242100 or GLYMA.08G115400 or GLYMA.06G208400 or GLYMA.05G155800 or GLYMA.15G207200 or GLYMA.19G107300 or GLYMA.16G044600 or GLYMA.05G157600 or GLYMA.08G113600 or GLYMA.04G144600

55. 2-ISOPROPYLMALATESYN-RXN (2_ISOPROPYLMALATESYN_RXN_p)
   3-methyl-2-oxobutanoate + acetyl-CoA + H2O => H+ + coenzyme A + (2S)-2-isopropylmalate  (plastid)
   Genes: GLYMA.13G025200 or GLYMA.20G245300 or GLYMA.19G120600 or GLYMA.03G005700 or GLYMA.19G120400 or GLYMA.13G024700 or GLYMA.17G159700 or GLYMA.10G295400

56. 3-isopropylmalate dehydratase (3_ISOPROPYLMALISOM_RXN_p)
   (2S)-2-isopropylmalate => H2O + 2-isopropylmaleate  (plastid)
   Genes: GLYMA.07G032200 or GLYMA.08G210500 or GLYMA.12G176600 or GLYMA.14G217300 or GLYMA.17G256100 or GLYMA.20G199600 or GLYMA.16G057900

57. 3-isopropylmalate dehydratase (RXN_8991_p)
   H2O + 2-isopropylmaleate => (2R,3S)-3-isopropylmalate  (plastid)
   Genes: GLYMA.07G032200 or GLYMA.08G210500 or GLYMA.12G176600 or GLYMA.14G217300 or GLYMA.17G256100 or GLYMA.20G199600 or GLYMA.16G057900

58. 3-isopropylmalate dehydrogenase (3_ISOPROPYLMALDEHYDROG_RXN_p)
   NAD+ + (2R,3S)-3-isopropylmalate => H+ + NADH + (2S)-2-isopropyl-3-oxosuccinate  (plastid)
   Genes: GLYMA.15G005400 or GLYMA.13G367900 or GLYMA.11G079000

59. RXN-7800 (RXN_7800_p)
   H+ + (2S)-2-isopropyl-3-oxosuccinate => CARBON-DIOXIDE_p + 4-methyl-2-oxopentanoate  (plastid)

60. BRANCHED-CHAINAMINOTRANSFERLEU-RXN (BRANCHED_CHAINAMINOTRANSFERLEU_RXN_p)
   2-oxoglutarate + L-Leucine <=> L-glutamate + 4-methyl-2-oxopentanoate  (plastid)
   Genes: GLYMA.01G196300 or GLYMA.08G063300 or GLYMA.07G186100 or GLYMA.08G063200 or GLYMA.11G045300 or GLYMA.08G063000 or GLYMA.04G049200 or GLYMA.07G186000 or GLYMA.06G050100 or GLYMA.01G027400 or GLYMA.02G037600 or GLYMA.07G168700 or GLYMA.10G156700 or GLYMA.03G240100

61. ACETYLORNTRANSAM-RXN (ACETYLORNTRANSAM_RXN_p)
   L-glutamate + N-acetyl-L-glutamate 5-semialdehyde => 2-oxoglutarate + N-acetyl-L-ornithine  (plastid)
   Genes: GLYMA.07G118300 or GLYMA.10G255400

62. ASPAMINOTRANS-RXN (ASPAMINOTRANS_RXN_p)
   2-oxoglutarate + L-ASPARTATE_p <=> L-glutamate + Oxaloacetate  (plastid)
   Genes: GLYMA.08G138800 or GLYMA.11G238300 or GLYMA.11G238200 or GLYMA.05G181000 or GLYMA.18G019100 or GLYMA.18G177700 or GLYMA.06G082400 or GLYMA.03G037700 or GLYMA.17G216000 or GLYMA.04G080700 or GLYMA.14G111800 or GLYMA.01G131100 or GLYMA.06G275700 or GLYMA.16G203600 or GLYMA.09G152700 or GLYMA.12G129700

63. Isoleucine transaminase (BRANCHED_CHAINAMINOTRANSFERILEU_RXN_p)
   2-oxoglutarate + L-Isoleucine <=> L-glutamate + (S)-3-methyl-2-oxopentanoate  (plastid)
   Genes: GLYMA.10G156700 or GLYMA.03G240100

64. Valine transaminase (BRANCHED_CHAINAMINOTRANSFERVAL_RXN_p)
   2-oxoglutarate + L-Valine <=> 3-methyl-2-oxobutanoate + L-glutamate  (plastid)
   Genes: GLYMA.10G156700 or GLYMA.03G240100

65. GLURS_RXN_p
   H+ + ATP + L-glutamate + tRNAGlu => AMP + diphosphate + L-glutamyl-tRNAGlu  (plastid)
   Genes: GLYMA.10G125700 or GLYMA.14G153800 or GLYMA.10G141500 or GLYMA.07G124000 or GLYMA.03G097900 or GLYMA.20G090100

66. GLUTRNAREDUCT_RXN_p
   NADPH + L-glutamyl-tRNAGlu => NADP + tRNAGlu + glutamate-1-semialdehyde  (plastid)
   Genes: GLYMA.07G184700 or GLYMA.14G185700 or GLYMA.08G064700 or GLYMA.04G089800 or GLYMA.06G091600 or GLYMA.02G218300

67. GSAAMINOTRANS-RXN (GSAAMINOTRANS_RXN_p)
   glutamate-1-semialdehyde => 5-aminolevulinate  (plastid)
   Genes: GLYMA.06G002900 or GLYMA.04G002900 or GLYMA.14G221900

68. PORPHOBILSYNTH-RXN (PORPHOBILSYNTH_RXN_p)
   2 5-aminolevulinate => H+ + 2 H2O + porphobilinogen  (plastid)
   Genes: GLYMA.04G247700 or GLYMA.06G115000

69. OHMETHYLBILANESYN-RXN (OHMETHYLBILANESYN_RXN_p)
   H2O + 4 porphobilinogen => 4 ammonium + hydroxymethylbilane  (plastid)
   Genes: GLYMA.11G094700 or GLYMA.11G015400 or GLYMA.01G227400 or GLYMA.12G021100

70. UROGENIIISYN-RXN (UROGENIIISYN_RXN_p)
   hydroxymethylbilane => H2O + uroporphyrinogen-III  (plastid)
   Genes: GLYMA.06G037300 or GLYMA.04G037000

71. UROGENDECARBOX-RXN (UROGENDECARBOX_RXN_p)
   4 H+ + uroporphyrinogen-III => 4 CARBON-DIOXIDE_p + CoproporphyrinogenIII  (plastid)
   Genes: GLYMA.13G269900 or GLYMA.11G235400 or GLYMA.18G021500 or GLYMA.12G229700

72. QUINOPRIBOTRANS-RXN (QUINOPRIBOTRANS_RXN_p)
   CARBON-DIOXIDE_p + diphosphate + Nicotinate ribonucleotide => 2 H+ + 5-phospho-alpha;-D-ribose 1-diphosphate + quinolinate  (plastid)
   Genes: GLYMA.07G165500 or GLYMA.09G118600 or GLYMA.02G238100

73. ATPPHOSPHORIBOSYLTRANS-RXN (ATPPHOSPHORIBOSYLTRANS_RXN_p)
   H+ + ATP + 5-phospho-alpha;-D-ribose 1-diphosphate => diphosphate + 1-(5-phospho-beta;-D-ribosyl)-ATP  (plastid)
   Genes: GLYMA.03G176400 or GLYMA.14G136800 or GLYMA.19G177100

74. HISTPRATPHYD-RXN (HISTPRATPHYD_RXN_p)
   H2O + 1-(5-phospho-beta;-D-ribosyl)-ATP => 2 H+ + diphosphate + 1-(5-phospho-beta;-D-ribosyl)-AMP  (plastid)
   Genes: GLYMA.11G241900 or GLYMA.16G046900

75. HISTCYCLOHYD-RXN (HISTCYCLOHYD_RXN_p)
   H2O + 1-(5-phospho-beta;-D-ribosyl)-AMP => 1-(5-phospho-beta;-D-ribosyl)-5-[(5-phosphoribosylamino)methylideneamino]imidazole-4-carboxamide  (plastid)
   Genes: GLYMA.11G241900 or GLYMA.16G046900

76. PRIBFAICARPISOM-RXN (PRIBFAICARPISOM_RXN_p)
   1-(5-phospho-beta;-D-ribosyl)-5-[(5-phosphoribosylamino)methylideneamino]imidazole-4-carboxamide <=> phosphoribulosylformimino-AICAR-P  (plastid)
   Genes: GLYMA.10G072300 or GLYMA.02G054800 or GLYMA.13G153700

77. GLUTAMIDOTRANS-RXN (GLUTAMIDOTRANS_RXN_p)
   L-glutamine + phosphoribulosylformimino-AICAR-P => H+ + L-glutamate + 5-amino-1-(5-phospho-D-ribosyl)imidazole-4-carboxamide + D-erythro-imidazole-glycerol-phosphate  (plastid)
   Genes: GLYMA.08G317500 or GLYMA.18G093200 or GLYMA.08G319400 or GLYMA.18G108400 or GLYMA.18G108300 or GLYMA.08G323300

78. IMIDPHOSDEHYD-RXN (IMIDPHOSDEHYD_RXN_p)
   D-erythro-imidazole-glycerol-phosphate => H2O + imidazole acetol-phosphate  (plastid)
   Genes: GLYMA.20G145900 or GLYMA.02G118700 or GLYMA.10G248300

79. HISTAMINOTRANS-RXN (HISTAMINOTRANS_RXN_p)
   L-glutamate + imidazole acetol-phosphate => 2-oxoglutarate + L-histidinol-phosphate  (plastid)
   Genes: GLYMA.16G155800

80. GLUTAMATE-SYNTHASE-FERREDOXIN-RXN (GLUTAMATE_SYNTHASE_FERREDOXIN_RXN_p)
   2 a reduced ferredoxin + 2 H+ + 2-oxoglutarate + L-glutamine => 2 an oxidized ferredoxin + 2 L-glutamate  (plastid)
   Genes: GLYMA.03G128300 or GLYMA.19G130800

81. GLUTAMATE-N-ACETYLTRANSFERASE-RXN (GLUTAMATE_N_ACETYLTRANSFERASE_RXN_p)
   N-acetyl-L-ornithine + L-glutamate => N-acetyl-L-glutamate + L-ornithine  (plastid)
   Genes: GLYMA.10G044300 or GLYMA.13G131900 or GLYMA.18G131800

82. ACETYLGLUTKIN-RXN (ACETYLGLUTKIN_RXN_p)
   ATP + N-acetyl-L-glutamate => ADP + N-acetylglutamyl-phosphate  (plastid)
   Genes: GLYMA.06G074900 or GLYMA.04G073800

83. N-ACETYLGLUTPREDUCT-RXN (N_ACETYLGLUTPREDUCT_RXN_p)
   NADPH + H+ + N-acetylglutamyl-phosphate => NADP + phosphate + N-acetyl-L-glutamate 5-semialdehyde  (plastid)
   Genes: GLYMA.08G079000 or GLYMA.09G127500 or GLYMA.20G009400 or GLYMA.07G179700

84. ORNCARBAMTRANSFER-RXN (ORNCARBAMTRANSFER_RXN_p)
   L-ornithine + carbamoyl-phosphate <=> H+ + phosphate + L-citrulline  (plastid)
   Genes: GLYMA.06G030600 or GLYMA.04G030500 or GLYMA.08G206400

85. GLUTAMINESYN-RXN (GLUTAMINESYN_RXN_p)
   ATP + L-glutamate + ammonium => H+ + phosphate + ADP + L-glutamine  (plastid)
   Genes: GLYMA.12G109200 or GLYMA.10G060200 or GLYMA.15G102000 or GLYMA.09G173200 or GLYMA.13G210800 or GLYMA.07G104500 or GLYMA.02G244000 or GLYMA.02G127500 or GLYMA.15G186600 or GLYMA.18G041100 or GLYMA.14G213300 or GLYMA.14G213200 or GLYMA.11G215500 or GLYMA.02G243900

86. ANTHRANSYN-RXN (ANTHRANSYN_RXN_p)
   L-glutamine + chorismate => H+ + Pyruvate + L-glutamate + anthranilate  (plastid)
   Genes: GLYMA.16G058800 or GLYMA.20G012200 or GLYMA.07G175000 or GLYMA.20G103200 or GLYMA.10G286100 or GLYMA.18G028900 or GLYMA.18G028800

87. PRTRANS-RXN (PRTRANS_RXN_p)
   diphosphate + N-(5-phosphoribosyl)-anthranilate <=> anthranilate + 5-phospho-alpha;-D-ribose 1-diphosphate  (plastid)
   Genes: GLYMA.08G283100 or GLYMA.04G184900

88. OROPRIBTRANS-RXN (OROPRIBTRANS_RXN_p)
   diphosphate + orotidine 5'-phosphate <=> 5-phospho-alpha;-D-ribose 1-diphosphate + Orotate  (plastid)
   Genes: GLYMA.20G016900 or GLYMA.17G012700 or GLYMA.13G198700 or GLYMA.15G237000 or GLYMA.11G154200 or GLYMA.20G015500

89. PRPPAMIDOTRANS-RXN (PRPPAMIDOTRANS_RXN_p)
   diphosphate + L-glutamate + 5-phospho-beta;-D-ribosylamine <=> H2O + L-glutamine + 5-phospho-alpha;-D-ribose 1-diphosphate  (plastid)
   Genes: GLYMA.09G222700 or GLYMA.04G007300 or GLYMA.12G036200 or GLYMA.09G222600 or GLYMA.12G036100

90. CARBPSYN-RXN (CARBPSYN_RXN_p)
   H2O + 2 ATP + hydrogen carbonate + L-glutamine => 2 H+ + phosphate + 2 ADP + L-glutamate + carbamoyl-phosphate  (plastid)
   Genes: GLYMA.13G328600 or GLYMA.15G045100 or GLYMA.16G089200 or GLYMA.20G057200 or GLYMA.04G171000 or GLYMA.05G188500 or GLYMA.06G150000 or GLYMA.04G216000 or GLYMA.20G148800

91. ASPCARBTRANS-RXN (ASPCARBTRANS_RXN_p)
   L-ASPARTATE_p + carbamoyl-phosphate => H+ + phosphate + N-carbamoyl-L-aspartate  (plastid)
   Genes: GLYMA.14G021000 or GLYMA.02G293500 or GLYMA.09G110200 or GLYMA.08G086000 or GLYMA.05G131400

92. DIHYDROOROT-RXN (DIHYDROOROT_RXN_p)
   H+ + N-carbamoyl-L-aspartate => H2O + DI-H-OROTATE_p  (plastid)
   Genes: GLYMA.06G291600 or GLYMA.16G076200 or GLYMA.12G114500

93. CARBAMATE-KINASE-RXN (CARBAMATE_KINASE_RXN_p)
   2 H+ + ADP + carbamoyl-phosphate => CARBON-DIOXIDE_p + ATP + ammonium  (plastid)

94. RIBULOSE-BISPHOSPHATE-CARBOXYLASE-RXN (RIBULOSE_BISPHOSPHATE_CARBOXYLASE_RXN_p)
   CARBON-DIOXIDE_p + H2O + D-ribulose-1,5-bisphosphate => 2 H+ + 2 3-phospho-D-glycerate  (plastid)
   Genes: GLYMA.13G046200 or GLYMA.19G047000 or GLYMA.18G296900 or GLYMA.19G046800 or GLYMA.14G089500 or GLYMA.19G046600 or GLYMA.08G365300 or GLYMA.18G182200 or GLYMA.12G061600 or GLYMA.13G097100 or GLYMA.19G046900 or GLYMA.18G182300

95. 3PGAREARR-RXN (3PGAREARR_RXN_p)
   2-phospho-D-glycerate <=> 3-phospho-D-glycerate  (plastid)
   Genes: GLYMA.09G270500 or GLYMA.18G219100 or GLYMA.18G279400

96. PGLYCDEHYDROG-RXN (PGLYCDEHYDROG_RXN_p)
   NAD+ + 3-phospho-D-glycerate <=> H+ + NADH + 3-phospho-hydroxypyruvate  (plastid)
   Genes: GLYMA.10G261400 or GLYMA.07G003400 or GLYMA.20G129400 or GLYMA.08G223300 or GLYMA.13G372200

97. PSERTRANSAM-RXN (PSERTRANSAM_RXN_p)
   L-glutamate + 3-phospho-hydroxypyruvate => 2-oxoglutarate + 3-phospho-L-serine  (plastid)
   Genes: GLYMA.19G232600 or GLYMA.02G041900 or GLYMA.01G159800 or GLYMA.11G084400

98. GLUTAMATE-SYNTHASE-NADH-RXN (GLUTAMATE_SYNTHASE_NADH_RXN_p)
   H+ + NADH + 2-oxoglutarate + L-glutamine => NAD+ + 2 L-glutamate  (plastid)
   Genes: GLYMA.08G269200 or GLYMA.18G066600 or GLYMA.04G236900 or GLYMA.14G162300 or GLYMA.06G127400 or GLYMA.19G065600

99. GLUTCYSLIG-RXN (GLUTCYSLIG_RXN_p)
   ATP + L-glutamate + L-Cysteine => H+ + phosphate + ADP + L-GAMMA-GLUTAMYLCYSTEINE_p  (plastid)
   Genes: GLYMA.08G014300 or GLYMA.01G219900 or GLYMA.05G207600 or GLYMA.11G023600

100. GLUTKIN-RXN (GLUTKIN_RXN_p)
   ATP + L-glutamate => ADP + gamma;-L-glutamyl 5-phosphate  (plastid)
   Genes: GLYMA.14G110800 or GLYMA.14G065600 or GLYMA.01G099800 or GLYMA.07G137300 or GLYMA.18G034300 or GLYMA.18G188000 or GLYMA.03G069400 or GLYMA.02G251100

101. GLUTSEMIALDEHYDROG-RXN (GLUTSEMIALDEHYDROG_RXN_p)
   NADPH + H+ + gamma;-L-glutamyl 5-phosphate => NADP + phosphate + L-glutamate-5-semialdehyde  (plastid)
   Genes: GLYMA.14G110800 or GLYMA.14G065600 or GLYMA.01G099800 or GLYMA.07G137300 or GLYMA.18G034300 or GLYMA.18G188000 or GLYMA.03G069400 or GLYMA.02G251100

102. SPONTPRO-RXN (SPONTPRO_RXN_p)
   H+ + H2O + (S)-1-pyrroline-5-carboxylate <=> L-glutamate-5-semialdehyde  (plastid)

103. N-ACETYLTRANSFER-RXN (N_ACETYLTRANSFER_RXN_p)
   acetyl-CoA + L-glutamate => H+ + coenzyme A + N-acetyl-L-glutamate  (plastid)
   Genes: GLYMA.01G194700 or GLYMA.10G044300 or GLYMA.05G106300 or GLYMA.05G106200 or GLYMA.17G160300 or GLYMA.11G047200 or GLYMA.13G131900 or GLYMA.18G131800

104. PREPHENATE-TRANSAMINE-RXN (PREPHENATE_TRANSAMINE_RXN_p)
   2-oxoglutarate + L-arogenate <=> L-glutamate + prephenate  (plastid)
   Genes: GLYMA.08G138800 or GLYMA.11G238300 or GLYMA.11G238200 or GLYMA.05G181000 or GLYMA.18G019100 or GLYMA.18G177700

105. PROLINE-MULTI (PROLINE_MULTI_p)
   NADPH + H+ + ATP + L-glutamate => NADP + phosphate + ADP + L-glutamate-5-semialdehyde  (plastid)

106. RXN-7737 (RXN_7737_p)
   2-oxoglutarate + L,L-diaminopimelate <=> H+ + H2O + L-glutamate + (S)-2,3,4,5-tetrahydrodipicolinate  (plastid)
   Genes: GLYMA.08G180600 or GLYMA.07G185700 or GLYMA.08G063500 or GLYMA.15G051800 or GLYMA.14G167600 or GLYMA.14G167700

107. 2,3,4,5-tetrahydrodipicolinate:NAD(P)+ oxidoreductase (DIHYDROPICRED_RXN_NAD_p)
   NAD+ + (S)-2,3,4,5-tetrahydrodipicolinate => H+ + NADH + 2-3-DIHYDRODIPICOLINATE_p  (plastid)
   Genes: GLYMA.07G060300 or GLYMA.16G028900

108. DIHYDROPICRED_RXN_(NADP)_p
   NADPH + H+ + 2-3-DIHYDRODIPICOLINATE_p => NADP + (S)-2,3,4,5-tetrahydrodipicolinate  (plastid)
   Genes: GLYMA.07G060300 or GLYMA.16G028900

109. Tyrosine transaminase (TYRAMINOTRANS_RXN_p)
   2-oxoglutarate + L-Tyrosine <=> L-glutamate + 4-hydroxyphenylpyruvate  (plastid)
   Genes: GLYMA.09G152700 or GLYMA.01G027400 or GLYMA.02G037600 or GLYMA.16G203600

110. CHORISMATEMUT-RXN (CHORISMATEMUT_RXN_p)
   chorismate <=> prephenate  (plastid)
   Genes: GLYMA.02G113000 or GLYMA.13G059400 or GLYMA.01G054500 or GLYMA.17G222700 or GLYMA.08G241000 or GLYMA.19G027100 or GLYMA.02G113100 or GLYMA.04G061100 or GLYMA.06G061700 or GLYMA.14G102700

111. RXN0-5114 (RXN0_5114_p)
   H2O + 3-phospho-L-serine => phosphate + L-Serine  (plastid)
   Genes: GLYMA.06G203300 or GLYMA.04G162700

112. CYSTATHIONINE-BETA-SYNTHASE-RXN (CYSTATHIONINE_BETA_SYNTHASE_RXN_p)
   HOMO-CYS_p + L-Serine => H2O + L-cystathionine  (plastid)
   Genes: GLYMA.14G014000

113. CYSTATHIONINE-BETA-LYASE-RXN (CYSTATHIONINE_BETA_LYASE_RXN_p)
   H2O + L-cystathionine => Pyruvate + ammonium + HOMO-CYS_p  (plastid)
   Genes: GLYMA.03G129700 or GLYMA.02G299900 or GLYMA.19G132000

114. HOMOCYSMETB12_RXN_p
   5-METHYL-THF_p + HOMO-CYS_p => Tetrahydrofolate + L-Methionine  (plastid)

115. ACETOLACTSYN-RXN (ACETOLACTSYN_RXN_p)
   H+ + 2 Pyruvate => CARBON-DIOXIDE_p + (S)-2-acetolactate  (plastid)
   Genes: GLYMA.01G070700 or GLYMA.04G196100 or GLYMA.06G169700 or GLYMA.08G126100 or GLYMA.13G241000 or GLYMA.05G167700 or GLYMA.15G072500

116. ketol-acid reductoisomerase (ACETOLACTREDUCTOISOM_RXN_p)
   NADPH + H+ + (S)-2-acetolactate => NADP + (R)-2,3-dihydroxy-3-methylbutanoate  (plastid)
   Genes: GLYMA.06G283200 or GLYMA.12G210000 or GLYMA.13G291300 or GLYMA.12G122900 or GLYMA.04G181400

117. DIHYDROXYISOVALDEHYDRAT-RXN (DIHYDROXYISOVALDEHYDRAT_RXN_p)
   (R)-2,3-dihydroxy-3-methylbutanoate => 3-methyl-2-oxobutanoate + H2O  (plastid)
   Genes: GLYMA.13G207900

118. RXN0-5224 (RXN0_5224_p)
   H+ + hydrogen carbonate <=> CARBON-DIOXIDE_p + H2O  (plastid)

119. 2-aceto-2-hydroxy-butyrate synthase (ACETOOHBUTSYN_RXN_p)
   H+ + 2-oxobutanoate + Pyruvate => CARBON-DIOXIDE_p + (S)-2-aceto-2-hydroxybutanoate  (plastid)

120. ACETOOHBUTREDUCTOISOM-RXN (ACETOOHBUTREDUCTOISOM_RXN_p)
   NADPH + H+ + (S)-2-aceto-2-hydroxybutanoate => NADP + (R)-2,3-dihydroxy-3-methylpentanoate  (plastid)

121. 2,3-Dihydroxy-3-methylvalerate dehydratase (DIHYDROXYMETVALDEHYDRAT_RXN_p)
   (R)-2,3-dihydroxy-3-methylpentanoate => H2O + (S)-3-methyl-2-oxopentanoate  (plastid)

122. 4-hydroxy-tetrahydrodipicolinate synthase (DIHYDRODIPICSYN_RXN_p)
   Pyruvate + L-aspartate-semialdehyde => H+ + 2 H2O + 2-3-DIHYDRODIPICOLINATE_p  (plastid)
   Genes: GLYMA.18G221700 or GLYMA.03G022300 or GLYMA.09G268200 or GM-DAPA [GM_DAPA]

123. DXS-RXN (DXS_RXN_p)
   H+ + D-glyceraldehyde 3-phosphate + Pyruvate => CARBON-DIOXIDE_p + 1-deoxy-D-xylulose 5-phosphate  (plastid)
   Genes: GLYMA.04G069600 or GLYMA.17G066500 or GLYMA.18G148700 or GLYMA.08G277100 or GLYMA.13G213500 or GLYMA.13G093900 or GLYMA.08G277000 or GLYMA.09G200500 or GLYMA.07G252600 or GLYMA.14G135000 or GLYMA.15G099300 or GLYMA.06G071300 or GLYMA.17G021800

124. DXPREDISOM-RXN (DXPREDISOM_RXN_p)
   NADPH + H+ + 1-deoxy-D-xylulose 5-phosphate => NADP + 2-C-methyl-D-erythritol 4-phosphate  (plastid)
   Genes: GLYMA.17G066500 or GLYMA.13G093900 or GLYMA.16G089000 or GLYMA.05G037500 or GLYMA.17G089600

125. 2.7.7.60-RXN (2_7_7_60_RXN_p)
   H+ + 2-C-methyl-D-erythritol 4-phosphate + CTP => 4-(cytidine 5'-diphospho)-2-C-methyl-D-erythritol + diphosphate  (plastid)
   Genes: GLYMA.17G002400

126. 2.7.1.148-RXN (2_7_1_148_RXN_p)
   4-(cytidine 5'-diphospho)-2-C-methyl-D-erythritol + ATP => H+ + ADP + 2-phospho-4-(cytidine 5'-diphospho)-2-C-methyl-D-erythritol  (plastid)
   Genes: GLYMA.17G179800 or GLYMA.20G046800 or GLYMA.13G072700

127. RXN0-302 (RXN0_302_p)
   2-phospho-4-(cytidine 5'-diphospho)-2-C-methyl-D-erythritol => CMP + 2-C-methyl-D-erythritol-2,4-cyclodiphosphate  (plastid)
   Genes: GLYMA.12G139900 or GLYMA.11G021400

128. RXN0-882 (RXN0_882_p)
   2 a reduced ferredoxin + H+ + 2-C-methyl-D-erythritol-2,4-cyclodiphosphate => 2 an oxidized ferredoxin + H2O + 1-hydroxy-2-methyl-2-(E)-butenyl 4-diphosphate  (plastid)
   Genes: GLYMA.13G326400 or GLYMA.12G173200

129. ISPH2-RXN (ISPH2_RXN_NADP_p)
   NADPH + H+ + 1-hydroxy-2-methyl-2-(E)-butenyl 4-diphosphate => NADP + H2O + DELTA3-ISOPENTENYL-PP_p  (plastid)
   Genes: GLYMA.12G046000 or GLYMA.11G120900

130. FARNESYLTRANSTRANSFERASE-RXN (FARNESYLTRANSTRANSFERASE_RXN_p)
   DELTA3-ISOPENTENYL-PP_p + (2E,6E)-farnesyl diphosphate => diphosphate + geranylgeranyl diphosphate  (plastid)
   Genes: GLYMA.16G141700 or GLYMA.01G178300 or GLYMA.13G326600 or GLYMA.02G059000 or GLYMA.11G063900 or GLYMA.19G144800 or GLYMA.14G023000 or GLYMA.13G262200 or GLYMA.15G243100 or GLYMA.08G093400

131. RXN-7658 (RXN_7658_p)
   NADPH + H+ + geranylgeranyl diphosphate => NADP + dihydrogeranylgeranyl-PP  (plastid)

132. RXN-7659 (RXN_7659_p)
   NADPH + H+ + dihydrogeranylgeranyl-PP => NADP + tetrahydrogeranylgeranyl-PP  (plastid)

133. RXN-7660 (RXN_7660_p)
   NADPH + H+ + tetrahydrogeranylgeranyl-PP => NADP + phytyl diphosphate  (plastid)

134. RXN-7674 (RXN_7674_p)
   H+ + phytyl diphosphate + chlorophyllide b => diphosphate + CHLOROPHYLL-B_p  (plastid)

135. RXN-7678 (RXN_7678_NADP_p)
   NADPH + CHLOROPHYLL-B_p => NADP + 71-hydroxychlorophyll a  (plastid)
   Genes: GLYMA.15G215900 or GLYMA.07G085700 or GLYMA.09G191200

136. RXN-7679 (RXN_7679_p)
   2 a reduced ferredoxin + 2 H+ + 71-hydroxychlorophyll a => 2 an oxidized ferredoxin + H2O + CHLOROPHYLL-A_p  (plastid)
   Genes: GLYMA.10G128400 or GLYMA.20G079900

137. RXN1F-66 (RXN1F_66_p)
   H+ + phytyl diphosphate + chlorophyllide a <=> diphosphate + CHLOROPHYLL-A_p  (plastid)
   Genes: GLYMA.16G098000 or GLYMA.18G203400 or GLYMA.07G152300 or GLYMA.16G098300

138. 1.18.1.2-RXN (1_18_1_2_RXN_p)
   2 a reduced ferredoxin + H+ + NADP <=> NADPH + 2 an oxidized ferredoxin  (plastid)
   Genes: GLYMA.01G165700 or GLYMA.09G024100 or GLYMA.15G130100 or GLYMA.11G077600 or GLYMA.16G127300 or GLYMA.02G047600

139. RXN490_3650_p
   an oxidized ferredoxin + a reduced plastocyanin + Photon => a reduced ferredoxin + an oxidized plastocyanin  (plastid)
   Genes: GLYMA.09G087700 or GLYMA.19G260600 or GLYMA.11G181100 or GLYMA.13G088500 or GLYMA.12G092000 or GLYMA.15G194300 or GLYMA.04G112800 or GLYMA.03G261500 or GLYMA.06G321900 or GLYMA.07G049000 or GLYMA.16G017600 or GLYMA.06G150300 or GLYMA.04G215800 or GLYMA.09G090100 or GLYMA.18G155300 or GLYMA.05G022900 or GLYMA.18G241700 or GLYMA.07G143800 or GLYMA.U016600 or GLYMA.09G144500 or GLYMA.06G224500 or GLYMA.09G250800

140. PLASTOQUINOL__PLASTOCYANIN_REDUCTASE_RXN_p
   2 H+ + PLASTOQUINOL-1_p + 2 an oxidized plastocyanin => a plastoquinone + 4 Pumped-PROTON_p + 2 a reduced plastocyanin  (plastid)
   Genes: GLYMA.01G058600 or GLYMA.12G199400 or GLYMA.13G302900

141. Ferredoxin Plastoquinone Reductase (Ferredoxin_Plastoquinone_Reductase_p)
   2 a reduced ferredoxin + 2 H+ + a plastoquinone => 2 an oxidized ferredoxin + PLASTOQUINOL-1_p  (plastid)

142. Plastoquinol_Oxidase_p
   2 PLASTOQUINOL-1_p + oxygen => 2 H2O + 2 a plastoquinone  (plastid)

143. NADPH_Dehydrogenase_p
   2 a reduced ferredoxin + 6 H+ + a plastoquinone => 2 an oxidized ferredoxin + PLASTOQUINOL-1_p + 4 Pumped-PROTON_p  (plastid)

144. Plastidial ATP Synthase (Plastidial_ATP_Synthase_p)
   3 phosphate + 3 ADP + 14 Pumped-PROTON_p => 11 H+ + 3 H2O + 3 ATP  (plastid)

145. PSII-RXN (PSII_RXN_p)
   2 H2O + 2 a plastoquinone + 4 Photon => 2 PLASTOQUINOL-1_p + oxygen  (plastid)
   Genes: GLYMA.17G262400 or GLYMA.19G227400 or GLYMA.04G014500 or GLYMA.06G073600 or GLYMA.07G148400 or GLYMA.14G224100 or GLYMA.06G055500 or GLYMA.15G174200 or GLYMA.04G055300 or GLYMA.19G093600 or GLYMA.03G123100 or GLYMA.03G230300 or GLYMA.06G014500 or GLYMA.09G073900 or GLYMA.06G122400 or GLYMA.09G067700 or GLYMA.19G126700 or GLYMA.04G241000 or GLYMA.04G072300 or GLYMA.13G028200 or GLYMA.11G162200 or GLYMA.04G095000 or GLYMA.05G073600 or GLYMA.08G281300 or GLYMA.06G217900 or GLYMA.01G153500

146. FERREDOXIN--NITRITE-REDUCTASE-RXN (FERREDOXIN__NITRITE_REDUCTASE_RXN_p)
   6 a reduced ferredoxin + 8 H+ + Nitrite => 6 an oxidized ferredoxin + 2 H2O + ammonium  (plastid)
   Genes: GLYMA.02G132100 or GLYMA.07G212800

147. Linolenoyl_ACP_desaturase_p
   2 a reduced ferredoxin + 2 H+ + oxygen + Linoleoyl-ACPs_p => 2 an oxidized ferredoxin + 2 H2O + Linolenoyl-ACPs_p  (plastid)

148. Alpha-Linolenoyl-ACP-hydrolase (Alpha_Linolenoyl_ACP_hydrolase_p)
   H2O + Linolenoyl-ACPs_p => H+ + a holo-[acyl-carrier protein] + Alpha-linolenate  (plastid)

149. MALONYL-COA-ACP-TRANSACYL-RXN (MALONYL_COA_ACP_TRANSACYL_RXN_p)
   a holo-[acyl-carrier protein] + malonyl-CoA => coenzyme A + a malonyl-[acp]  (plastid)
   Genes: GLYMA.03G110900 or GLYMA.18G057700 or GLYMA.11G164500

150. 2.3.1.180-RXN (2_3_1_180_RXN_p)
   H+ + acetyl-CoA + a malonyl-[acp] => CARBON-DIOXIDE_p + coenzyme A + an acetoacetyl-[acp]  (plastid)
   Genes: GLYMA.09G277400 or GLYMA.18G211400 or GLYMA.15G003100